Cardiolipin Biosynthesis CL(13:0/a-13:0/i-24:0/i-24:0) (SMP0196443)

Organism: Homo sapiens
Category: Metabolite Pathway / Metabolic

Description
Cardiolipin (CL) is an important component of the inner mitochondrial membrane where it constitutes about 20% of the total lipid composition. It is essential for the optimal function of numerous enzymes that are involved in mitochondrial energy metabolism (Wikipedia). Cardiolipin biosynthesis occurs mainly in the mitochondria, but there also exists an alternative synthesis route for CDP-diacylglycerol that takes place in the endoplasmic reticulum. This second route may supplement this pathway. All membrane-localized enzymes are coloured dark green in the image. First, dihydroxyacetone phosphate (or glycerone phosphate) from glycolysis is used by the cytosolic enzyme glycerol-3-phosphate dehydrogenase [NAD(+)] to synthesize sn-glycerol 3-phosphate. Second, the mitochondrial outer membrane enzyme glycerol-3-phosphate acyltransferase esterifies an acyl-group to the sn-1 position of sn-glycerol 3-phosphate to form 1-acyl-sn-glycerol 3-phosphate (lysophosphatidic acid or LPA). Third, the enzyme 1-acyl-sn-glycerol-3-phosphate acyltransferase converts LPA into phosphatidic acid (PA or 1,2-diacyl-sn-glycerol 3-phosphate) by esterifying an acyl-group to the sn-2 position of the glycerol backbone. PA is then transferred to the inner mitochondrial membrane to continue cardiolipin synthesis. Fourth, magnesium-dependent phosphatidate cytidylyltransferase catalyzes the conversion of PA into CDP-diacylglycerol. Fifth, CDP-diacylglycerol--glycerol-3-phosphate 3-phosphatidyltransferase synthesizes phosphatidylglycerophosphate (PGP). Sixth, phosphatidylglycerophosphatase and protein-tyrosine phosphatase dephosphorylates PGP to form phosphatidylglycerol (PG). Last, cardiolipin synthase catalyzes the synthesis of cardiolipin by transferring a phosphatidyl group from a second CDP-diacylglycerol to PG. It requires a divalent metal cation cofactor.

Proteins
Glycerol-3-phosphate dehydrogenase [NAD(+)], cytoplasmic (GPD1, P21695); 1-Acyl-sn-glycerol-3-phosphate acyltransferase epsilon (AGPAT5, Q9NUQ2); Phosphatidate cytidylyltransferase 2 (CDS2, O95674); CDP-diacylglycerol--glycerol-3-phosphate 3-phosphatidyltransferase, mitochondrial (PGS1, Q32NB8); Phosphatidylglycerophosphatase and protein-tyrosine phosphatase 1 (PTPMT1, Q8WUK0); Cardiolipin synthase (CRLS1, Q9UJA2); Glycerol-3-phosphate acyltransferase

Genes in the diagram
GPAM

Metabolites
Anteisotridecanoyl-CoA; CDP-DG(i-24:0/i-24:0); Coenzyme A; Cytidine monophosphate; Cytidine triphosphate; Dihydroxyacetone phosphate; Glycerol 3-phosphate; Hydrogen Ion; NAD; NADH; PG(16:0/16:0); Phosphate; Pyrophosphate; Tridecanoyl-CoA; Water

Reactions among these elements
1. Dihydroxyacetone phosphate + NADH => Glycerol 3-phosphate + NAD; catalyst: Glycerol-3-phosphate dehydrogenase [NAD(+)], cytoplasmic (GPD1)

References
PMID 16678169, PMID 21173190, PMID 22409430, PMID 16460752, PMID 24549054, PMID 7772607, PMID 14702039, PMID 17974005